One subsystem of A1R12 (sirno/misosoup), a genome-scale metabolic model of an organism or community that the file does not name: 4 reactions and 3 genes.
The model file names no subsystems; reactions are grouped by the subsystem or pathway that their identifiers have in BiGG, VMH, KEGG or MetaCyc, so a group may be only a fragment of its pathway.

- Aminoacetaldehyde + H2O + NAD+ -> Glycine + 2 H+ + NADH in the cytosol. Aminoacetaldehyde oxidation, encoded by SEED_fig_6666666_304712_peg_174.
- Adenosine 5'-phosphosulfate + Reduced thioredoxin -> AMP + 2 H+ + Sulfite + Oxidized thioredoxin in the cytosol. Adenosine 5'-phosphosulfate reductase; (EC 1.8.4.10), encoded by SEED_fig_6666666_304712_peg_1556.
- 5 H+ + 3 NADPH + Sulfite -> 3 H2O + Hydrogen sulfide + 3 NADP+ in the cytosol. Sulfite reductase (NADPH2) (EC 1.8.1.2), encoded by SEED_fig_6666666_304712_peg_1186.
- 2 Reduced glutathione + Thiosulfate <-> Oxidized glutathione + Hydrogen sulfide + Sulfite in the cytosol. Thiosulfate Reductase (EC 2.8.1.3), no gene assigned.

Genes: SEED_fig_6666666_304712_peg_174, SEED_fig_6666666_304712_peg_1556, SEED_fig_6666666_304712_peg_1186

Subsystem: Sulfur metabolism